Cardiolipin Biosynthesis CL(8:0/15:0/21:0/i-22:0) (SMP0678055)

Organism: Rattus norvegicus
Category: Metabolite Pathway / Metabolic
Propagated by homology from SMP0231779

Summary:
Cardiolipin (CL) is an important component of the inner mitochondrial membrane where it constitutes about 20% of the total lipid composition. It is essential for the optimal function of numerous enzymes that are involved in mitochondrial energy metabolism (Wikipedia). Cardiolipin biosynthesis occurs mainly in the mitochondria, but there also exists an alternative synthesis route for CDP-diacylglycerol that takes place in the endoplasmic reticulum. This second route may supplement this pathway. All membrane-localized enzymes are coloured dark green in the image. First, dihydroxyacetone phosphate (or glycerone phosphate) from glycolysis is used by the cytosolic enzyme glycerol-3-phosphate dehydrogenase [NAD(+)] to synthesize sn-glycerol 3-phosphate. Second, the mitochondrial outer membrane enzyme glycerol-3-phosphate acyltransferase esterifies an acyl-group to the sn-1 position of sn-glycerol 3-phosphate to form 1-acyl-sn-glycerol 3-phosphate (lysophosphatidic acid or LPA). Third, the enzyme 1-acyl-sn-glycerol-3-phosphate acyltransferase converts LPA into phosphatidic acid (PA or 1,2-diacyl-sn-glycerol 3-phosphate) by esterifying an acyl-group to the sn-2 position of the glycerol backbone. PA is then transferred to the inner mitochondrial membrane to continue cardiolipin synthesis. Fourth, magnesium-dependent phosphatidate cytidylyltransferase catalyzes the conversion of PA into CDP-diacylglycerol. Fifth, CDP-diacylglycerol--glycerol-3-phosphate 3-phosphatidyltransferase synthesizes phosphatidylglycerophosphate (PGP). Sixth, phosphatidylglycerophosphatase and protein-tyrosine phosphatase dephosphorylates PGP to form phosphatidylglycerol (PG). Last, cardiolipin synthase catalyzes the synthesis of cardiolipin by transferring a phosphatidyl group from a second CDP-diacylglycerol to PG. It requires a divalent metal cation cofactor.

References:
PMID 15057822, PMID 22673903, PMID 15489334, PMID 15632090